Cardiolipin Biosynthesis CL(10:0/a-13:0/i-13:0/i-19:0) (SMP0601305)

Organism: Rattus norvegicus
Category: Metabolite Pathway / Metabolic
Propagated by homology from SMP0179444

Description:
Cardiolipin (CL) is an important component of the inner mitochondrial membrane where it constitutes about 20% of the total lipid composition. It is essential for the optimal function of numerous enzymes that are involved in mitochondrial energy metabolism (Wikipedia). Cardiolipin biosynthesis occurs mainly in the mitochondria, but there also exists an alternative synthesis route for CDP-diacylglycerol that takes place in the endoplasmic reticulum. This second route may supplement this pathway. All membrane-localized enzymes are coloured dark green in the image. First, dihydroxyacetone phosphate (or glycerone phosphate) from glycolysis is used by the cytosolic enzyme glycerol-3-phosphate dehydrogenase [NAD(+)] to synthesize sn-glycerol 3-phosphate. Second, the mitochondrial outer membrane enzyme glycerol-3-phosphate acyltransferase esterifies an acyl-group to the sn-1 position of sn-glycerol 3-phosphate to form 1-acyl-sn-glycerol 3-phosphate (lysophosphatidic acid or LPA). Third, the enzyme 1-acyl-sn-glycerol-3-phosphate acyltransferase converts LPA into phosphatidic acid (PA or 1,2-diacyl-sn-glycerol 3-phosphate) by esterifying an acyl-group to the sn-2 position of the glycerol backbone. PA is then transferred to the inner mitochondrial membrane to continue cardiolipin synthesis. Fourth, magnesium-dependent phosphatidate cytidylyltransferase catalyzes the conversion of PA into CDP-diacylglycerol. Fifth, CDP-diacylglycerol--glycerol-3-phosphate 3-phosphatidyltransferase synthesizes phosphatidylglycerophosphate (PGP). Sixth, phosphatidylglycerophosphatase and protein-tyrosine phosphatase dephosphorylates PGP to form phosphatidylglycerol (PG). Last, cardiolipin synthase catalyzes the synthesis of cardiolipin by transferring a phosphatidyl group from a second CDP-diacylglycerol to PG. It requires a divalent metal cation cofactor.

References:
PMID 15057822, PMID 22673903, PMID 15489334, PMID 15632090